3,5-dichlorocatechol degradation in Thalassiosira pseudonana
Subsystem of phaeogem Thalassiosira pseudonana, a genome-scale metabolic model of Thalassiosira pseudonana. It holds 3 reactions and 2 genes.

- 2-maleylacetate + NAD(P)H + H+ -> 3-oxoadipate + NAD(P)+ in the cytosol. 3-oxoadipate:NAD+ oxidoreductase, encoded by THAPSDRAFT_24928.
- 2-chloro-cis-dienelactone + H2O -> H+ + 2-chloromaleylacetate in the cytosol. rxn03801, encoded by THAPSDRAFT_24878.
- 2-chloromaleylacetate + NAD(P)H + H+ -> 5-chloro-3-oxoadipate + NAD(P)+ in the cytosol. rxn06904, encoded by THAPSDRAFT_24928.